Biosynthesis of various nucleotide sugars (AlexandruMihai18/Cellular-Signaling-Benchmark): Amino sugar and nucleotide sugar metabolism
Organism: an organism or community that the file does not name
48 reactions.
The model file names no subsystems; reactions are grouped by the subsystem or pathway that their identifiers have in BiGG, VMH, KEGG or MetaCyc, so a group may be only a fragment of its pathway.

1. rn:R09842 (rnR09842)
   UDP-2-acetamido-4-amino-2,4,6-trideoxy-beta-L-altrose -> UDP-2,4-bis(acetamido)-2,4,6-trideoxy-beta-L-altropyranose  (biosynthesis of various nucleotide sugars)
   KEGG R09842

2. rn:R09834 (rnR09834)
   UDP-2,4-bis(acetamido)-2,4,6-trideoxy-beta-L-altropyranose -> 2,4-Bis(acetamido)-2,4,6-trideoxy-beta-L-altropyranose  (biosynthesis of various nucleotide sugars)
   KEGG R09834

3. rn:R09841 (rnR09841)
   2,4-Bis(acetamido)-2,4,6-trideoxy-beta-L-altropyranose -> 5,7-Bis(acetylamino)-3,5,7,9-tetradeoxy-L-glycero-alpha-L-manno-2-nonulopyranosonic acid  (biosynthesis of various nucleotide sugars)
   KEGG R09841

4. rn:R09843 (rnR09843)
   5,7-Bis(acetylamino)-3,5,7,9-tetradeoxy-L-glycero-alpha-L-manno-2-nonulopyranosonic acid -> CMP-5,7-diacetamido-3,5,7,9-tetradeoxy-L-glycero-alpha-L-manno-non-2-ulopyranosonate  (biosynthesis of various nucleotide sugars)
   KEGG R09843

5. rn:R09825 (rnR09825)
   UDP-2-acetamido-4-amino-2,4,6-trideoxy-beta-L-altrose -> UDP-2-acetamido-2,6-dideoxy-beta-L-arabino-4-hexulose  (biosynthesis of various nucleotide sugars)
   KEGG R09825

6. rn:R00416 (rnR00416)
   2-acetamido-2-deoxy-1-O-phosphonato-alpha-D-glucopyranose -> UDP-N-acetylglucosamine  (biosynthesis of various nucleotide sugars)
   KEGG R00416

7. rn:R00418 (rnR00418)
   UDP-N-acetylglucosamine -> UDP-N-acetyl-D-galactosamine  (biosynthesis of various nucleotide sugars)
   KEGG R00418

8. rn:R06894 (rnR06894)
   UDP-N-acetyl-D-galactosamine -> UDP-N-acetyl-D-galactosaminuronic acid  (biosynthesis of various nucleotide sugars)
   KEGG R06894

9. rn:R08706 (rnR08706)
   UDP-N-acetyl-D-glucosaminouronate <-> UDP-N-acetyl-D-galactosaminuronic acid  (biosynthesis of various nucleotide sugars)
   KEGG R08706

10. rn:R00421 (rnR00421)
   UDP-N-acetylglucosamine -> UDP-N-acetyl-D-glucosaminouronate  (biosynthesis of various nucleotide sugars)
   KEGG R00421

11. rn:R10140 (rnR10140)
   UDP-N-acetyl-D-glucosaminouronate -> UDP-2-acetamido-2-deoxy-alpha-D-ribo-hex-3-uluronate  (biosynthesis of various nucleotide sugars)
   KEGG R10140

12. rn:R10141 (rnR10141)
   UDP-2-acetamido-2-deoxy-alpha-D-ribo-hex-3-uluronate -> (2S,3S,4R,5R,6R)-5-(acetylamino)-4-ammonio-6-({[({[(2R,3S,4R,5R)-5-(2,4-dioxo-3,4-dihydropyrimidin-1(2H)-yl)-3,4-dihydroxytetrahydrofuran-2-yl]methoxy}phosphinato)oxy]phosphinato}oxy)-3-hydroxytetrahydro-2H-pyran-2-carboxylate  (biosynthesis of various nucleotide sugars)
   KEGG R10141

13. rn:R10100 (rnR10100)
   (2S,3S,4R,5R,6R)-5-(acetylamino)-4-ammonio-6-({[({[(2R,3S,4R,5R)-5-(2,4-dioxo-3,4-dihydropyrimidin-1(2H)-yl)-3,4-dihydroxytetrahydrofuran-2-yl]methoxy}phosphinato)oxy]phosphinato}oxy)-3-hydroxytetrahydro-2H-pyran-2-carboxylate -> UDP-2,3-diacetamido-2,3-dideoxy-alpha-D-glucuronate  (biosynthesis of various nucleotide sugars)
   KEGG R10100

14. rn:R09600 (rnR09600)
   UDP-2,3-diacetamido-2,3-dideoxy-alpha-D-glucuronate -> UDP-2,3-diacetamido-2,3-dideoxy-alpha-D-mannuronate  (biosynthesis of various nucleotide sugars)
   KEGG R09600

15. rn:R00414 (rnR00414)
   UDP-N-acetylglucosamine -> N-Acetyl-D-mannosamine  (biosynthesis of various nucleotide sugars)
   KEGG R00414

16. rn:R01804 (rnR01804)
   N-Acetyl-D-mannosamine -> Neu5Ac  (biosynthesis of various nucleotide sugars)
   KEGG R01804

17. rn:R01803 (rnR01803)
   Ferrocytochrome b5 + Neu5Ac -> Ferricytochrome b5 + NeuNGc  (biosynthesis of various nucleotide sugars)
   KEGG R01803

18. rn:R00100 (rnR00100)
   Ferricytochrome b5 -> Ferrocytochrome b5  (biosynthesis of various nucleotide sugars)
   KEGG R00100

19. rn:R01115 (rnR01115)
   Ferrocytochrome b5 + CMP-N-acetylneuraminate -> Ferricytochrome b5 + CMP-NeuNGc  (biosynthesis of various nucleotide sugars)
   KEGG R01115

20. rn:R04215 (rnR04215)
   NeuNGc <-> CMP-NeuNGc  (biosynthesis of various nucleotide sugars)
   KEGG R04215

21. rn:R01117 (rnR01117)
   Neu5Ac <-> CMP-N-acetylneuraminate  (biosynthesis of various nucleotide sugars)
   KEGG R01117

22. rn:R02705 (rnR02705)
   N-Acetyl-D-mannosamine -> N-Acetylmannosamine 6-phosphate  (biosynthesis of various nucleotide sugars)
   KEGG R02705

23. rn:R04435 (rnR04435)
   N-Acetylneuraminate 9-phosphate <-> N-Acetylmannosamine 6-phosphate  (biosynthesis of various nucleotide sugars)
   KEGG R04435

24. rn:R10266 (rnR10266)
   UDP-N-acetylglucosamine -> UDP-2-acetamido-4-dehydro-2,6-dideoxyglucose  (biosynthesis of various nucleotide sugars)
   KEGG R10266

25. rn:R04529 (rnR04529)
   UDP-2-acetamido-4-dehydro-2,6-dideoxyglucose -> UDP-2-acetamido-4-amino-2,4,6-trideoxyglucose  (biosynthesis of various nucleotide sugars)
   KEGG R04529

26. rn:R10099 (rnR10099)
   UDP-2-acetamido-4-amino-2,4,6-trideoxyglucose -> UDP-2,4-Diacetamido-2,4,6-trideoxy-alpha-D-glucopyranose  (biosynthesis of various nucleotide sugars)
   KEGG R10099

27. rn:R10187 (rnR10187)
   UDP-2,4-Diacetamido-2,4,6-trideoxy-alpha-D-glucopyranose -> 2,4-Diacetamido-2,4,6-trideoxy-D-mannopyranose  (biosynthesis of various nucleotide sugars)
   KEGG R10187

28. rn:R10304 (rnR10304)
   2,4-Diacetamido-2,4,6-trideoxy-D-mannopyranose -> (6S)-5-acetamido-6-[(1R,2R)-1-acetamido-2-hydroxypropyl]-3,5-dideoxy-alpha-L-threo-hex-2-ulopyranosonate  (biosynthesis of various nucleotide sugars)
   KEGG R10304

29. rn:R10182 (rnR10182)
   (6S)-5-acetamido-6-[(1R,2R)-1-acetamido-2-hydroxypropyl]-3,5-dideoxy-alpha-L-threo-hex-2-ulopyranosonate -> CMP-N,N'-diacetyllegionaminate  (biosynthesis of various nucleotide sugars)
   KEGG R10182

30. rn:R09697 (rnR09697)
   UDP-N-acetylglucosamine -> UDP-2-acetamido-2,6-dideoxy-beta-L-arabino-4-hexulose  (biosynthesis of various nucleotide sugars)
   KEGG R09697

31. rn:R00420 (rnR00420)
   UDP-N-acetylglucosamine -> UDP-N-acetyl-D-mannosamine  (biosynthesis of various nucleotide sugars)
   KEGG R00420

32. rn:R03317 (rnR03317)
   UDP-N-acetyl-D-mannosamine -> UDP-N-acetyl-D-mannosaminouronate  (biosynthesis of various nucleotide sugars)
   KEGG R03317

33. rn:R04265 (rnR04265)
   CDPparatose -> CDP-4-dehydro-3,6-dideoxy-D-glucose  (biosynthesis of various nucleotide sugars)
   KEGG R04265

34. rn:R08711 (rnR08711)
   CDP-4-dehydro-3,6-dideoxy-D-glucose -> CDP-abequose  (biosynthesis of various nucleotide sugars)
   KEGG R08711

35. rn:R08708 (rnR08708)
   CDP-4-dehydro-3,6-dideoxy-D-glucose -> CDP-4-dehydro-3,6-dideoxy-D-glucose epimer  (biosynthesis of various nucleotide sugars)
   KEGG R08708

36. rn:R04266 (rnR04266)
   CDPparatose <-> CDPtyvelose  (biosynthesis of various nucleotide sugars)
   KEGG R04266

37. rn:R02426 (rnR02426)
   CDP-glucose -> CDP-4-dehydro-6-deoxy-D-glucose  (biosynthesis of various nucleotide sugars)
   KEGG R02426

38. rn:R01387 (rnR01387)
   UDPglucuronate -> UDP-L-iduronate  (biosynthesis of various nucleotide sugars)
   KEGG R01387

39. rn:R10460 (rnR10460)
   GDP-4-dehydro-D-rhamnose -> 4-amino-4,6-dideoxy-D-mannose  (biosynthesis of various nucleotide sugars)
   KEGG R10460

40. rn:R10514 (rnR10514)
   4-amino-4,6-dideoxy-D-mannose -> GDP-4-acetamido-4,6-dideoxy-alpha-D-mannose  (biosynthesis of various nucleotide sugars)
   KEGG R10514

41. rn:R01805 (rnR01805)
   N-Acetylneuraminate 9-phosphate -> Neu5Ac  (biosynthesis of various nucleotide sugars)
   KEGG R01805

42. rn:R07658 (rnR07658)
   UDPglucuronate -> UDP-L-Ara4O  (biosynthesis of various nucleotide sugars)
   KEGG R07658

43. rn:R07659 (rnR07659)
   UDP-L-Ara4O -> UDP-L-Ara4N  (biosynthesis of various nucleotide sugars)
   KEGG R07659

44. rn:R07660 (rnR07660)
   UDP-L-Ara4N -> UDP-L-Ara4FN  (biosynthesis of various nucleotide sugars)
   KEGG R07660

45. rn:R07661 (rnR07661)
   UDP-L-Ara4FN -> Undecaprenyl phosphate alpha-L-Ara4FN  (biosynthesis of various nucleotide sugars)
   KEGG R07661

46. rn:R00293 (rnR00293)
   UDP-glucose -> UDP-4-oxo-6-deoxy-D-glucose  (biosynthesis of various nucleotide sugars)
   KEGG R00293

47. rn:R08704 (rnR08704)
   UDP-4-oxo-6-deoxy-D-glucose -> UDP-4-keto-rhamnose  (biosynthesis of various nucleotide sugars)
   KEGG R08704

48. rn:R08705 (rnR08705)
   UDP-4-keto-rhamnose -> UDP-L-rhamnose  (biosynthesis of various nucleotide sugars)
   KEGG R08705